AGORA 1.03 Staphylococcus warneri SG1: NAD metabolism
Organism: Staphylococcus warneri SG1
14 reactions and 11 genes.

reaction | equation | compartment | EC | gene rule | PMID
NAD Kinase | ATP + NAD+ → ADP + H+ + NADP+ | cytosol | 2.7.1.23 | g.31042.CDS.1337 | -
NAD kinase (dTTP) | dTTP + NAD+ → dTDP + H+ + NADP+ | cytosol | 2.7.1.23 | g.31042.CDS.1337 | -
nicotinamide-nucleotide adenylyltransferase | ATP + H+ + NMN → NAD+ + Diphosphate | cytosol | 2.7.7.1, 2.7.7.18 | g.31042.CDS.1028 | -
NMN phosphatase | ADP + H+ + NMN → ATP + N-Ribosylnicotinamide | cytosol | - | g.31042.CDS.1853 | -
Purine-Nucleoside Phosphorylase | phosphate + N-Ribosylnicotinamide ⇌ H+ + Nicotinamide + alpha-D-Ribose 1-phosphate | cytosol | 2.4.2, 2.4.2.1 | g.31042.CDS.354 | -
nicotinamidase | H2O + Nicotinamide → Nicotinate + Ammonium | cytosol | 3.5.1.19 | g.31042.CDS.700 | -
NAPRTase | H+ + Nicotinate + 5-Phospho-alpha-D-ribose 1-diphosphate → Nicotinate D-ribonucleotide + Diphosphate | cytosol | 2.4.2.11 | g.31042.CDS.127 | -
Nicotinate-Nucleotide Adenylyltransferase | ATP + H+ + Nicotinate D-ribonucleotide → Deamino-NAD+ + Diphosphate | cytosol | 2.7.7.1, 2.7.7.18 | 1194526.3.peg.1145 | -
NAD synthase (nh3) | ATP + Deamino-NAD+ + Ammonium → AMP + H+ + NAD+ + Diphosphate | cytosol | 6.3.1.5, 6.3.5.1 | 1194526.3.peg.883 | -
NAD Synthase (Glutamine-Hydrolysing) | ATP + Deamino-NAD+ + L-glutamine + H2O → AMP + L-glutamate(1-) + H+ + NAD+ + Diphosphate | cytosol | 6.3.5.1 | - | -
Nicotinate-nucleotide dimethylbenzimidazole phosphoribosyltransferase | 5,6-Dimethylbenzimidazole + Nicotinate D-ribonucleotide → N1-(5-Phospho-alpha-D-ribosyl)-5,6-dimethylbenzimidazole + H+ + Nicotinate | cytosol | 2.4.2.21 | unknown gene | -
nucleotide phosphatase | H+ + Nicotinate + alpha-D-Ribose 1-phosphate ⇌ Nicotinate D-ribonucleoside + phosphate | cytosol | 2.4.2.1 | g.31042.CDS.354 | -
Nicotinate D-Ribonucleotide Phosphohydrolase | H2O + Nicotinate D-ribonucleotide → Nicotinate D-ribonucleoside + phosphate | cytosol | 3.1.3.-, 3.1.3.5 | g.31042.CDS.2370 or g.31042.CDS.2432 | -
Nicotinate-Nucleotide Diphosphorylase (Carboxylating) | 2 H+ + 5-Phospho-alpha-D-ribose 1-diphosphate + quinolinate(2-) → CO2 + Nicotinate D-ribonucleotide + Diphosphate | cytosol | 2.4.2.19 | g.31042.CDS.2307 | -

Genes: g.31042.CDS.1337, 1194526.3.peg.883, g.31042.CDS.127, g.31042.CDS.1028, g.31042.CDS.1853, g.31042.CDS.700, 1194526.3.peg.1145, g.31042.CDS.2307, g.31042.CDS.354, g.31042.CDS.2370, g.31042.CDS.2432